AP022324 (sDiegoMart/coralme): TCA cycle
Organism: an organism or community that the file does not name
3 reactions and 5 genes.
The model file names no subsystems; reactions are grouped by the subsystem or pathway that their identifiers have in BiGG, VMH, KEGG or MetaCyc, so a group may be only a fragment of its pathway.

1. Pyruvate carboxylase, EC 6.4.1.1
   ATP + Pyruvate + Bicarbonate => ADP + Phosphate + H+ + Oxaloacetate  (cytosol)
   Genes: G_PA14_71740 [PPTS312_04500] and G_PA14_71720 [PPTS312_04490]

2. Pyruvate dehydrogenase (dihydrolipoamide dehydrogenase) reversible, EC 1.8.1.-, 1.8.1.4
   NAD+ + Dihydrolipoamide => H+ + NADH + Lipoamide  (cytosol)
   Genes: G_PA14_43970 [PPTS312_38700] or G_PA14_63850 [PPTS312_04700]

3. Oxoglutarate dehydrogenase (lipoamide), EC 1.2.4.2
   H+ + 2-Oxoglutarate + Lipoamide <=> CO2 + S Succinyldihydrolipoamide  (cytosol)
   Genes: G_PA14_44010 [PPTS312_38720]